One subsystem of AGORA2 Streptococcus pneumoniae GA49138, a genome-scale metabolic model of Streptococcus pneumoniae GA49138, version 2.01: 3 reactions.

1. beta-glucuronidase, hyaluronan degradation, EC 3.2.1.31
   H2O + hyaluronan -> D-glucuronate + hyaluronan degradation product 1  (extracellular space)

2. beta-N-acetylhexosaminidase, hyaluronan degradation, EC 3.2.1.52
   H2O + hyaluronan degradation product 1 -> N-acetyl-D-glucosamine + hyaluronan biosynthesis, precursor 1  (extracellular space)

3. beta-glucuronidase, hyaluronan degradation, EC 3.2.1.31
   2 H2O + hyaluronan biosynthesis, precursor 1 -> N-acetyl-D-glucosamine + D-glucuronate  (extracellular space)

Subsystem: Hyaluronan metabolism